One subsystem of Path2Models BMID000000140383, a genome-scale metabolic model of Pseudomonas syringae pv. tomato (strain DC3000): 10 reactions and 16 genes.
The model assigns no subsystems; reactions are grouped by the KEGG pathway of their KEGG reaction, so a group may be only a fragment of its pathway. Arrows are two-way because the pipeline did not curate directions.

1. R07765, EC 1.3.1.93
   H(+) + NADH(2-) + (2E)-Octadecenoyl-[acp] <-> Octadecanoyl-[acyl-carrier protein] + NAD(+)  (intracellular)
   Genes: fabI
   KEGG R07765

2. R07764, EC 4.2.1.134
   H2O + (2E)-Octadecenoyl-[acp] <-> 3-Hydroxyoctadecanoyl-[acp]  (intracellular)
   Genes: fabZ
   KEGG R07764

3. R07763, EC 1.1.1.100
   H(+) + 3-Oxostearoyl-[acp] + NADPH <-> 3-Hydroxyoctadecanoyl-[acp] + NADP(+)  (intracellular)
   Genes: PSPTO_RS03910 or PSPTO_RS10860 or fabG or PSPTO_RS22690 or fabG
   KEGG R07763

4. R07759, EC 1.1.1.-, 1.1.1.211, 1.1.1.330
   H(+) + 3-oxooctadecanoyl-CoA(4-) + NADPH <-> 3-hydroxyoctadecanoyl-CoA(4-) + NADP(+)  (intracellular)
   Genes: PSPTO_RS03910 or PSPTO_RS10860 or fabG or PSPTO_RS22690 or fabG
   KEGG R07759

5. R07762, EC 2.3.1.179, 2.3.1.199, 2.3.1.41
   CO(2) + 3-Oxostearoyl-[acp] + holo-[acyl-carrier protein] <-> carboxyacetyl-[acyl-carrier protein] + palmitoyl-[acyl-carrier protein]  (intracellular)
   Genes: fabF or PSPTO_RS26415 or fabB or PSPTO_RS26400
   KEGG R07762

6. R07951, EC 4.2.1.-
   H2O + (2E,6Z,9Z,12Z,15Z,18Z)-Tetracosahexa-2,6,9,12,15,18-enoyl-CoA <-> (6Z,9Z,12Z,15Z,18Z)-3-Hydroxytetracosapenta-6,9,12,15,18-enoyl-CoA  (intracellular)
   Genes: fadB
   KEGG R07951

7. Palmitoyl-CoA hydrolase, EC 3.1.2.2, 3.1.2.22
   H2O + palmitoyl-CoA <-> H(+) + palmitate + CoA  (intracellular)
   Genes: PSPTO_RS28450 or tesB or PSPTO_RS11775 or fadD1 or fadD2
   KEGG R01274

8. Stearoyl-CoA hydrolase, EC 3.1.2.2, 3.1.2.20
   H2O + stearoyl-CoA(4-) <-> H(+) + CoA + stearate  (intracellular)
   Genes: tesB or PSPTO_RS11775
   KEGG R08174

9. Oleoyl-CoA hydrolase, EC 3.1.2.-, 3.1.2.2, 3.1.2.20
   H2O + oleoyl-CoA(4-) <-> H(+) + CoA + oleate  (intracellular)
   Genes: tesB or PSPTO_RS11775
   KEGG R08176

10. R07935, EC 4.2.1.-, 4.2.1.74
   H2O + (2E,6Z,9Z,12Z,15Z,18Z,21Z)-Tetracosahepta-2,6,9,12,15,18,21-enoyl- CoA <-> (6Z,9Z,12Z,15Z,18Z,21Z)-3-Hydroxytetracosahexa-6,9,12,15,18,21- enoyl-CoA  (intracellular)
   Genes: fadB
   KEGG R07935

Genes: fabI, fabZ, fabF, PSPTO_RS26415, fabB, PSPTO_RS26400, PSPTO_RS03910, PSPTO_RS10860, fabG, PSPTO_RS22690, fadB, PSPTO_RS28450, tesB, PSPTO_RS11775, fadD1, fadD2

Subsystem: Biosynthesis of unsaturated fatty acids